Taurine and hypotaurine metabolism - Streptococcus pneumoniae ATCC 700669 (serotype 23F ST81 lineage)
KEGG pathway sne00430
Organism: Streptococcus pneumoniae ATCC 700669 (serotype 23F ST81 lineage) (Prokaryotes > Bacteria > Bacilli > Streptococcus)
The steps and any description are KEGG's general ones. This genome's genes are matched to them by orthology.
Class: Metabolism > Metabolism of other amino acids

[Phosphate acetyltransferase-acetate kinase pathway, acetyl-CoA => acetate (module M00579, complete in this genome)]
1) Acetyl-CoA <=> Acetyl phosphate. Acetyl-CoA + Orthophosphate <=> CoA + Acetyl phosphate (R00230, EC 2.3.1.8). Catalysed by phosphate acetyltransferase: pta (SPN23F10200).
2) Acetyl phosphate <=> Acetate. ATP + Acetate <=> ADP + Acetyl phosphate (R00315, EC 2.7.2.1). Catalysed by acetate kinase: ackA (SPN23F20660).

[Modules complete in this genome]
  Phosphate acetyltransferase-acetate kinase pathway, acetyl-CoA => acetate (M00579)
